Cardiolipin Biosynthesis CL(i-12:0/i-19:0/i-17:0/i-13:0) (SMP0053529, PW054437)

Organism: Homo sapiens
Category: Disease

Summary
Cardiolipin (CL) is an important component of the inner mitochondrial membrane where it constitutes about 20% of the total lipid composition. It is essential for the optimal function of numerous enzymes that are involved in mitochondrial energy metabolism. (Wikipedia) Cardiolipin biosynthesis occurs mainly in the mitochondria, but there also exists an alternative synthesis route for CDP-diacylglycerol that takes place in the endoplasmic reticulum. This second route may supplement this pathway. All membrane-localized enzymes are coloured dark green in the image. First, dihydroxyacetone phosphate (or glycerone phosphate) from glycolysis is used by the cytosolic enzyme glycerol-3-phosphate dehydrogenase [NAD(+)] to synthesize sn-glycerol 3-phosphate. Second, the mitochondrial outer membrane enzyme glycerol-3-phosphate acyltransferase esterifies an acyl-group to the sn-1 position of sn-glycerol 3-phosphate to form 1-acyl-sn-glycerol 3-phosphate (lysophosphatidic acid or LPA). Third, the enzyme 1-acyl-sn-glycerol-3-phosphate acyltransferase converts LPA into phosphatidic acid (PA or 1,2-diacyl-sn-glycerol 3-phosphate) by esterifying an acyl-group to the sn-2 position of the glycerol backbone. PA is then transferred to the inner mitochondrial membrane to continue cardiolipin synthesis. Fourth, magnesium-dependent phosphatidate cytidylyltransferase catalyzes the conversion of PA into CDP-diacylglycerol. Fifth, CDP-diacylglycerol--glycerol-3-phosphate 3-phosphatidyltransferase synthesizes phosphatidylglycerophosphate (PGP). Sixth, phosphatidylglycerophosphatase and protein-tyrosine phosphatase dephosphorylates PGP to form phosphatidylglycerol (PG). Last, cardiolipin synthase catalyzes the synthesis of cardiolipin by transferring a phosphatidyl group from a second CDP-diacylglycerol to PG. It requires a divalent metal cation cofactor. Newly synthesized cardiolipins undergo remodeling, a process carried out by the enzyme tafazzin. A mutated tafazzin gene disrupts this post-synthetic remodeling and causes Barth syndrome (BTHS), an X-linked human disease (PMID: 16973164). BTHS patients seem to lack acyl specificity and consequently, many potential cardiolipin species can exist (PMID: 16226238).

Reactions and transport
1. NADH + Dihydroxyacetone phosphate + Hydrogen Ion => NAD + Glycerol 3-phosphate; enzyme: Glycerol-3-phosphate dehydrogenase [NAD(+)], cytoplasmic (GPD1)
2. Isododecanoyl-CoA + Glycerol 3-phosphate => Coenzyme A + LPA(i-12:0/0:0); enzyme: Glycerol-3-phosphate acyltransferase 1, mitochondrial (GPAM)
3. LPA(i-12:0/0:0) + Isononadecanoyl-CoA => Coenzyme A + PA(i-12:0/i-19:0); enzyme: 1-acyl-sn-glycerol-3-phosphate acyltransferase epsilon (AGPAT5)
4. Cytidine triphosphate + PA(i-12:0/i-19:0) => CDP-DG(i-12:0/i-19:0) + Pyrophosphate; enzyme: Phosphatidate cytidylyltransferase 2 (CDS2); EC 2.7.7.41
5. CDP-DG(i-12:0/i-19:0) + Glycerol 3-phosphate => Cytidine monophosphate + PGP(i-12:0/i-19:0); enzyme: CDP-diacylglycerol--glycerol-3-phosphate 3-phosphatidyltransferase, mitochondrial (PGS1); EC 2.7.8.5
6. Water + PGP(i-12:0/i-19:0) => PG(i-12:0/i-19:0) + Phosphate; enzyme: Phosphatidylglycerophosphatase and protein-tyrosine phosphatase 1 (PTPMT1)
7. PG(i-12:0/i-19:0) + CDP-DG(i-17:0/i-13:0) => Cytidine monophosphate + CL(i-12:0/i-19:0/i-17:0/i-13:0); enzyme: Cardiolipin synthase (CRLS1)

Linked pathways
Glycolysis via Dihydroxyacetone phosphate

Proteins
Phosphatidate cytidylyltransferase 2 (CDS2, O95674); Cardiolipin synthase (CRLS1, Q9UJA2); CDP-diacylglycerol--glycerol-3-phosphate 3-phosphatidyltransferase, mitochondrial (PGS1, Q32NB8); Glycerol-3-phosphate acyltransferase 1, mitochondrial (GPAM, Q9HCL2); Glycerol-3-phosphate dehydrogenase [NAD(+)], cytoplasmic (GPD1, P21695); Phosphatidylglycerophosphatase and protein-tyrosine phosphatase 1 (PTPMT1, Q8WUK0); 1-acyl-sn-glycerol-3-phosphate acyltransferase epsilon (AGPAT5, Q9NUQ2)

Metabolites
CDP-DG(i-12:0/i-19:0); CDP-DG(i-17:0/i-13:0); CL(i-12:0/i-19:0/i-17:0/i-13:0); Coenzyme A; Cytidine monophosphate; Cytidine triphosphate; Dihydroxyacetone phosphate; Glycerol 3-phosphate; Hydrogen Ion; Isododecanoyl-CoA; Isononadecanoyl-CoA; LPA(i-12:0/0:0); NAD; NADH; PA(i-12:0/i-19:0); PG(i-12:0/i-19:0); PGP(i-12:0/i-19:0); Phosphate; Pyrophosphate; Water

References
PMID 16678169, PMID 21173190, PMID 22409430, PMID 18238778, PMID 16460752, PMID 24549054, PMID 7772607, PMID 14702039, PMID 17974005